One subsystem of Mergem of iABA974 (mergem v1.1.0) (AzizBenA/iABA974_SoF1_GEM), a genome-scale metabolic model of an organism or community that the file does not name: 1 reaction.
The model file names no subsystems; reactions are grouped by the subsystem or pathway that their identifiers have in BiGG, VMH, KEGG or MetaCyc, so a group may be only a fragment of its pathway.

Boundary reactions, extracellular space, both ways: O2.

Subsystem: Transport, thylakoid lumen